One subsystem of KBase model GCF_000016565.1, a genome-scale metabolic model of Ectopseudomonas mendocina ymp: 6 reactions and 7 genes.
The model file names no subsystems; reactions are grouped by the subsystem or pathway that their identifiers have in BiGG, VMH, KEGG or MetaCyc, so a group may be only a fragment of its pathway.

1. dTTP:alpha-D-glucose-1-phosphate thymidylyltransferase, EC 2.7.7.24
   Glucose-1-phosphate + TTP <-> PPi + dTDPglucose  (cytosol)
   Genes: PMEN_RS21610
   KEGG R02328

2. dTDPglucose 4,6-hydro-lyase, EC 4.2.1.46
   dTDPglucose -> H2O + dTDP-4-oxo-6-deoxy-D-glucose  (cytosol)
   Genes: PMEN_RS21605
   KEGG R06513

3. dTDP-4-dehydro-6-deoxy-D-glucose 3,5-epimerase, EC 5.1.3.13
   dTDP-4-oxo-6-deoxy-D-glucose <-> dTDP-4-oxo-L-rhamnose  (cytosol)
   Genes: PMEN_RS21615
   KEGG R06514

4. dTDP-6-deoxy-L-mannose:NADP+ 4-oxidoreductase, EC 1.1.1.133
   NADP + dTDP-rhamnose <-> NADPH + H+ + dTDP-4-oxo-L-rhamnose  (cytosol)
   Genes: PMEN_RS21620 and PMEN_RS19490
   KEGG R02777

5. 1D-myo-Inositol 3-phosphate phosphohydrolase, EC 3.1.3.25
   H2O + Inositol 3-phosphate -> Phosphate + L-Inositol  (cytosol)
   Genes: PMEN_RS17670
   KEGG R01187

6. ATP:D-glucose 6-phosphotransferase, EC 2.7.1.1, 2.7.1.2
   ATP + D-Glucose <-> ADP + H+ + D-glucose-6-phosphate  (cytosol)
   Genes: PMEN_RS05745
   KEGG R00299

Genes: PMEN_RS21615, PMEN_RS21605, PMEN_RS21610, PMEN_RS17670, PMEN_RS05745, PMEN_RS21620, PMEN_RS19490

Subsystem: Streptomycin biosynthesis